MAGs_co_8030 (ParkinsonLab/ChickenGIT_modeling): itaconate degradation
Organism: an organism or community that the file does not name
4 reactions and 2 genes.

1. Succinate:CoA ligase (GDP-forming) (rxn00306_c0), EC 6.2.1.4
   CoA + Succinate + GTP => Phosphate + Succinyl-CoA + GDP  (cytosol)
   Genes: MAGs_co_8030_fna29_9732_8731 and MAGs_co_8030_fna61_7229_6372
   KEGG R00432; MetaNetX MNXR104637

2. Succinate:CoA ligase (IDP-forming) (rxn00520_c0), EC 6.2.1.4
   CoA + Succinate + ITP => Phosphate + Succinyl-CoA + IDP  (cytosol)
   Genes: MAGs_co_8030_fna29_9732_8731 and MAGs_co_8030_fna61_7229_6372
   KEGG R00727; MetaNetX MNXR106654

3. Itaconate:CoA ligase (IDP-forming) (rxn01733_c0), EC 6.2.1.4
   H+ + CoA + ITP + Itaconate <=> Phosphate + IDP + Itaconyl-CoA  (cytosol)
   Genes: MAGs_co_8030_fna29_9732_8731 and MAGs_co_8030_fna61_7229_6372
   KEGG R02406; MetaNetX MNXR107487

4. Itaconate:CoA ligase (GDP-forming) (rxn01732_c0), EC 6.2.1.4
   H+ + CoA + GTP + Itaconate <=> Phosphate + GDP + Itaconyl-CoA  (cytosol)
   Genes: MAGs_co_8030_fna29_9732_8731 and MAGs_co_8030_fna61_7229_6372
   KEGG R02405; MetaNetX MNXR100883

Genes: MAGs_co_8030_fna29_9732_8731, MAGs_co_8030_fna61_7229_6372